One subsystem of SRR9220012.asm1 (Gibbons-Lab/2021_microbiome_course_data), a genome-scale metabolic model of an organism or community that the file does not name: 3 reactions and 2 genes.
The model file names no subsystems; reactions are grouped by the subsystem or pathway that their identifiers have in BiGG, VMH, KEGG or MetaCyc, so a group may be only a fragment of its pathway.

1. GDOCBIK
   Adenosyl cobinamide + GTP <-> Adenosyl cobinamide phosphate + GDP + H+  (cytosol)
   Genes: k141_59_235

2. SAMU3
   S-Adenosyl-L-methionine + 7 H+ + Uroporphyrinogen III -> S-Adenosyl-L-homocysteine + Precorrin-1  (cytosol)
   Genes: k141_26_165

3. ALMPC
   S-Adenosyl-L-methionine + Precorrin-1 -> S-Adenosyl-L-homocysteine + Dihydrosirohydrochlorin + 8 H+  (cytosol)
   Genes: k141_26_165

Genes: k141_26_165, k141_59_235

Subsystem: Vitamin B12 and protoheme metabolism